One subsystem of Model Exported from COBRA Toolbox (Sami990/Methanogens), a genome-scale metabolic model of an organism or community that the file does not name: 4 reactions.

1. UTP:N-acetyl-alpha-D-glucosamine-1-phosphate uridylyltransferase, EC 2.7.7.23
   UTP; Uridine 5'-triphosphate; Uridine triphosphate + N-Acetyl-alpha-D-glucosamine 1-phosphate ⇌ Diphosphate; Diphosphoric acid; Pyrophosphate; Pyrophosphoric acid; PPi + UDP-N-acetyl-alpha-D-glucosamine; UDP-N-acetyl-D-glucosamine; UDP-N-acetylglucosamine  (cytoplasm)

2. UDP-N-acetyl-D-glucosamine 4-epimerase, EC 5.1.3.2, 5.1.3.7
   UDP-N-acetyl-alpha-D-glucosamine; UDP-N-acetyl-D-glucosamine; UDP-N-acetylglucosamine ⇌ UDP-N-acetyl-D-galactosamine; UDP-N-acetyl-alpha-D-galactosamine  (cytoplasm)

3. acetyl-CoA:UDP-2-acetamido-3-amino-2,3-dideoxy-alpha-D-glucuronate 3-N-acetyltransferase, EC 2.3.1.201
   Acetyl-CoA; Acetyl coenzyme A + UDP-2-acetamido-3-amino-2,3-dideoxy-alpha-D-glucuronate ⇌ CoA; Coenzyme A; CoA-SH + UDP-2,3-diacetamido-2,3-dideoxy-alpha-D-glucuronate; UDP-alpha-D-GlcNAc3NAcA; UDP-2,3-diacetamido-2,3-dideoxy-alpha-D-glucuronic acid  (cytoplasm)

4. 2,3-diacetamido-2,3-dideoxy-alpha-D-glucuronate 2-epimerase, EC 5.1.3.23
   UDP-2,3-diacetamido-2,3-dideoxy-alpha-D-glucuronate; UDP-alpha-D-GlcNAc3NAcA; UDP-2,3-diacetamido-2,3-dideoxy-alpha-D-glucuronic acid ⇌ UDP-2,3-diacetamido-2,3-dideoxy-alpha-D-mannuronate; UDP-alpha-D-ManNAc3NAcA; UDP-2,3-diacetamido-2,3-dideoxy-alpha-D-mannuronic acid  (cytoplasm)

Subsystem: Amino sugar and nucleotide sugar metabolism; rn00541 O-Antigen nucleotide sugar biosynthesis; rn01100 Metabolic pathways; rn01250 Biosynthesis of nucleotide sugars